Transport in an organism or community that the file does not name
Subsystem of iJN739 (federatedcloud/DouglasMetabolicModels), a genome-scale metabolic model of an organism or community that the file does not name. It holds 150 reactions and 95 genes.

1. cis aconitate transport external (ACONCtex)
   cis_Aconitate [extracellular] ⇌ cis_Aconitate [periplasm]
   Genes: Pput_4302
   Evidence: PMID 18793442

2. L arginine transport via diffusion extracellular to periplasm (ARGtex)
   L_Arginine [extracellular] ⇌ L_Arginine [periplasm]
   Genes: Pput_1235
   Evidence: PMID 18793442

3. arginineornithine antiporter periplasm (ARGORNt7pp)
   Ornithine [cytoplasm] + L_Arginine [periplasm] ⇌ L_Arginine [cytoplasm] + Ornithine [periplasm]
   Genes: Pput_1039
   Evidence: PMID 18793442

4. ornithine transport via diffusion extracellular to periplasm (ORNtex)
   Ornithine [extracellular] ⇌ Ornithine [periplasm]

5. L arginine transport via ABC system periplasm (ARGabcpp), EC 3.6.3.21
   ATP [cytoplasm] + H2O [cytoplasm] + L_Arginine [periplasm] → H [cytoplasm] + ADP [cytoplasm] + Phosphate [cytoplasm] + L_Arginine [cytoplasm]
   Genes: (Pput_4428 and Pput_4426 and Pput_4425 and Pput_4427) or (Pput_1432 and Pput_1431 and Pput_1430 and Pput_1429)
   Evidence: PMID 18793442

6. Choline sulfate transport difusion (CHOLS_ex_)
   Choline_sulfate [extracellular] ⇌ Choline_sulfate [periplasm]
   Genes: Pput_4064
   Evidence: PMID 18793442

7. citrate transport via diffusion extracellular to periplasm (CITtex)
   Citrate [extracellular] ⇌ Citrate [periplasm]
   Genes: Pput_4302
   Evidence: PMID 18793442

8. citrate transport in via proton symport (CITt_kt)
   H [periplasm] + Citrate [periplasm] ⇌ H [cytoplasm] + Citrate [cytoplasm]
   Genes: Pput_0165 or Pput_3683 or Pput_3049
   Evidence: PMID 18793442

9. cobalt transport in via permease no H (COBALT2tpp)
   Co2 [periplasm] → Co2 [cytoplasm]
   Genes: Pput_2717
   Evidence: PMID 18793442

10. ethanesulfonate transport via diffusion extracellular to periplasm (ETHSO3tex)
   ethanesulfonate [extracellular] ⇌ ethanesulfonate [periplasm]
   Genes: Pput_0249
   Evidence: PMID 18793442

11. ethanesulfonate transport via ABC system periplasm (ETHSO3abcpp)
   ATP [cytoplasm] + H2O [cytoplasm] + ethanesulfonate [periplasm] → H [cytoplasm] + ADP [cytoplasm] + Phosphate [cytoplasm] + ethanesulfonate [cytoplasm]
   Genes: (Pput_0252 and Pput_0255 and Pput_0254) or (Pput_0248 and Pput_0247 and Pput_0246)
   Evidence: PMID 18793442

12. iron II transport via ABC system (FE2abc)
   ATP [cytoplasm] + H2O [cytoplasm] + Fe2 [extracellular] → H [cytoplasm] + ADP [cytoplasm] + Phosphate [cytoplasm] + Fe2 [cytoplasm]
   Genes: Pput_4761 and Pput_4762 and Pput_1119
   Evidence: PMID 18793442

13. iron II transport (FE2t1)
   Fe2 [extracellular] ⇌ Fe2 [cytoplasm]

14. D glucose transport via ABC system periplasm (GLCabcpp), EC 3.6.3.17
   ATP [cytoplasm] + H2O [cytoplasm] + D_Glucose [periplasm] → H [cytoplasm] + ADP [cytoplasm] + Phosphate [cytoplasm] + D_Glucose [cytoplasm]
   Genes: Pput_1053 and Pput_1054 and Pput_1055 and Pput_1056
   Evidence: PMID 18793442

15. L glutamate transport via diffusion extracellular to periplasm (GLUtex)
   L_Glutamate [extracellular] ⇌ L_Glutamate [periplasm]
   Genes: Pput_0922
   Evidence: PMID 18793442

16. L glutamate transport via ABC system periplasm (GLUabcpp), EC 3.6.3.21
   ATP [cytoplasm] + H2O [cytoplasm] + L_Glutamate [periplasm] → H [cytoplasm] + ADP [cytoplasm] + Phosphate [cytoplasm] + L_Glutamate [cytoplasm]
   Genes: (Pput_1109 and Pput_1110 and Pput_1111 and Pput_1112) or (Pput_4428 and Pput_4426 and Pput_4425 and Pput_4427)
   Evidence: PMID 18793442

17. Naglutamate symport periplasm (GLUt4pp)
   L_Glutamate [periplasm] + Sodium [periplasm] → L_Glutamate [cytoplasm] + Sodium [cytoplasm]
   Genes: Pput_1033
   Evidence: PMID 18793442

18. glycerol transport via diffusion extracellular to periplasm (GLYCtex)
   Glycerol [extracellular] ⇌ Glycerol [periplasm]
   Genes: Pput_1057 or Pput_1057
   Evidence: PMID 18793442

19. Glycine transport via diffusion extracellular to periplasm (GLYtex)
   Glycine [extracellular] ⇌ Glycine [periplasm]
   Genes: Pput_0922
   Evidence: PMID 18793442

20. glycine transport via ABC system (GLYabcpp)
   ATP [cytoplasm] + H2O [cytoplasm] + Glycine [periplasm] ⇌ H [cytoplasm] + ADP [cytoplasm] + Phosphate [cytoplasm] + Glycine [cytoplasm]
   Genes: Pput_4428 and Pput_4426 and Pput_4425 and Pput_4427
   Evidence: PMID 18793442

21. L histidine transport via diffusion extracellular to periplasm (HIStex)
   L_Histidine [extracellular] ⇌ L_Histidine [periplasm]
   Genes: Pput_0822
   Evidence: PMID 18793442

22. L histidine transport via ABC system periplasm (HISabcpp), EC 3.6.3.21
   ATP [cytoplasm] + H2O [cytoplasm] + L_Histidine [periplasm] → H [cytoplasm] + ADP [cytoplasm] + Phosphate [cytoplasm] + L_Histidine [cytoplasm]
   Genes: Pput_4428 and Pput_4426 and Pput_4425 and Pput_4427
   Evidence: PMID 18793442

23. isocitrate transport external (ICITtex)
   Isocitrate [extracellular] ⇌ Isocitrate [periplasm]
   Genes: Pput_4302
   Evidence: PMID 18793442

24. isocitrate transport in via proton symport (ICITt_kt)
   H [periplasm] + Isocitrate [periplasm] ⇌ H [cytoplasm] + Isocitrate [cytoplasm]
   Genes: Pput_0165 or Pput_3683 or Pput_3049
   Evidence: PMID 18793442

25. isethionate transport via diffusion extracellular to periplasm (ISETACtex)
   Isethionic_acid [extracellular] ⇌ Isethionic_acid [periplasm]
   Genes: Pput_0249
   Evidence: PMID 18793442

26. isethionate transport via ABC system periplasm (ISETACabcpp)
   ATP [cytoplasm] + H2O [cytoplasm] + Isethionic_acid [periplasm] → H [cytoplasm] + ADP [cytoplasm] + Phosphate [cytoplasm] + Isethionic_acid [cytoplasm]
   Genes: (Pput_0252 and Pput_0255 and Pput_0254) or (Pput_0248 and Pput_0247 and Pput_0246)
   Evidence: PMID 18793442

27. methanesulfonate transport via diffusion extracellular to periplasm (MSO3tex)
   methanesulfonate [extracellular] ⇌ methanesulfonate [periplasm]
   Genes: Pput_0249
   Evidence: PMID 18793442

28. methanesulfonate transport via ABC system periplasm (MSO3abcpp)
   ATP [cytoplasm] + H2O [cytoplasm] + methanesulfonate [periplasm] → H [cytoplasm] + ADP [cytoplasm] + Phosphate [cytoplasm] + methanesulfonate [cytoplasm]
   Genes: (Pput_0252 and Pput_0255 and Pput_0254) or (Pput_0248 and Pput_0247 and Pput_0246)
   Evidence: PMID 18793442

29. sodium proton antiporter HNA is 15 periplasm (NAt3_1p5pp)
   3 H [periplasm] + 2 Sodium [cytoplasm] → 3 H [cytoplasm] + 2 Sodium [periplasm]
   Genes: Pput_1807
   Evidence: PMID 18793442

30. sodium proton antiporter HNA is 2 periplasm (NAt3_2pp)
   2 H [periplasm] + Sodium [cytoplasm] → 2 H [cytoplasm] + Sodium [periplasm]
   Genes: Pput_1168
   Evidence: PMID 18793442

31. ammonia reversible transport periplasm (NH4tpp)
   Ammonium [periplasm] ⇌ Ammonium [cytoplasm]
   Genes: Pput_5142
   Evidence: PMID 18793442

32. pentasulfonate transport via diffusion extracellular to periplasm (PENTSOtex)
   pentanesulfonate [extracellular] ⇌ pentanesulfonate [periplasm]
   Genes: Pput_0249
   Evidence: PMID 18793442

33. pentanesulfonate transport via ABC system periplasm (pentso3abcpp)
   ATP [cytoplasm] + H2O [cytoplasm] + pentanesulfonate [periplasm] → H [cytoplasm] + ADP [cytoplasm] + Phosphate [cytoplasm] + pentanesulfonate [cytoplasm]
   Genes: (Pput_0252 and Pput_0255 and Pput_0254) or (Pput_0248 and Pput_0247 and Pput_0246)
   Evidence: PMID 18793442

34. phosphate transport via ABC system uptake periplasm (PIuabcpp), EC 3.6.3.27
   ATP [cytoplasm] + H2O [cytoplasm] + Phosphate [periplasm] → H [cytoplasm] + ADP [cytoplasm] + 2 Phosphate [cytoplasm]
   Genes: (Pput_2166 and Pput_2167 and Pput_2165 and Pput_2164) or (Pput_5235 and Pput_5234 and Pput_5236 and Pput_5237)
   Evidence: PMID 18793442

35. L proline transport via diffusion extracellular to periplasm (PROtex)
   L_Proline [extracellular] ⇌ L_Proline [periplasm]
   Genes: Pput_5160
   Evidence: PMID 18793442

36. Quinate transport via diffusion extracellular to periplasm (QUINtex)
   Quinate [extracellular] ⇌ Quinate [periplasm]
   Genes: Pput_2204
   Evidence: PMID 18793442

37. Quinateproton symport transport (QUINtpp)
   H [periplasm] + Quinate [periplasm] ⇌ H [cytoplasm] + Quinate [cytoplasm]

38. sulfate transport via sodium symport (SO4t4_2)
   2 Sodium [extracellular] + Sulfate [extracellular] ⇌ Sulfate [cytoplasm] + 2 Sodium [cytoplasm]
   Genes: Pput_1903
   Evidence: PMID 18793442

39. taurine transport via diffusion extracellular to periplasm (TAURtex)
   Taurine [extracellular] ⇌ Taurine [periplasm]
   Genes: Pput_0249
   Evidence: PMID 18793442

40. taurine transport via ABC system periplasm (TAURabcpp), EC 3.6.3.36
   ATP [cytoplasm] + H2O [cytoplasm] + Taurine [periplasm] → H [cytoplasm] + ADP [cytoplasm] + Phosphate [cytoplasm] + Taurine [cytoplasm]
   Genes: (Pput_0248 and Pput_0247 and Pput_0246) or (Pput_0252 and Pput_0255 and Pput_0254)
   Evidence: PMID 18793442

41. L tyrosine transport via diffusion extracellular to periplasm (TYRtex)
   L_Tyrosine [extracellular] ⇌ L_Tyrosine [periplasm]
   Genes: Pput_0060
   Evidence: PMID 18793442

42. L tyrosine reversible transport via proton symport periplasm (TYRt2rpp)
   H [periplasm] + L_Tyrosine [periplasm] ⇌ H [cytoplasm] + L_Tyrosine [cytoplasm]
   Genes: Pput_1420 or Pput_0967
   Evidence: PMID 18793442

43. ketogluconate transport via diffusion extracellular to periplasm (2DHGLCNtex)
   2 Dehydro D gluconate [extracellular] ⇌ 2 Dehydro D gluconate [periplasm]

44. 2 ketogluconate transporter (2DHGLCNkt_tpp)
   2 Dehydro D gluconate [periplasm] + H [periplasm] → H [cytoplasm] + 2 Dehydro D gluconate [cytoplasm]
   Genes: Pput_2381
   Evidence: PMID 18793442

45. DHCINM transport via diffusion extracellular to periplasm (34DHCINMtex)
   3 4 Dihydroxy trans cinnamate [extracellular] ⇌ 3 4 Dihydroxy trans cinnamate [periplasm]

46. DHCINM transport via diffusion periplasm (34DHCINMtpp)
   3 4 Dihydroxy trans cinnamate [periplasm] ⇌ 3 4 Dihydroxy trans cinnamate [cytoplasm]

47. 3 oxoadipate transport e (3OXOADPt_ex_)
   3_Oxoadipate [extracellular] ⇌ 3_Oxoadipate [periplasm]

48. 4 Hydroxybenzoate transport extracellular (4HBZtex)
   4_Hydroxybenzoate [extracellular] ⇌ 4_Hydroxybenzoate [periplasm]

49. 4 aminobutyrate transport via diffusion extracellular to periplasm (ABUTtex)
   4_Aminobutanoate [extracellular] ⇌ 4_Aminobutanoate [periplasm]

50. 4 aminobutyrate transport in via proton symport periplasm (ABUTt2pp)
   H [periplasm] + 4_Aminobutanoate [periplasm] → H [cytoplasm] + 4_Aminobutanoate [cytoplasm]
   Genes: Pput_1758
   Evidence: PMID 18793442

51. Acetate transport via diffusion extracellular to periplasm (ACtex)
   Acetate [extracellular] ⇌ Acetate [periplasm]

52. acetate transport in via proton symport (ACt2pp)
   H [periplasm] + Acetate [periplasm] → H [cytoplasm] + Acetate [cytoplasm]
   Genes: Pput_1218
   Evidence: PMID 18793442

53. alpha ketoglutarate transport via diffusion extracellular to periplasm (AKGtex)
   2_Oxoglutarate [extracellular] ⇌ 2_Oxoglutarate [periplasm]

54. 2 oxoglutarate reversible transport via symport periplasm (AKGt2rpp)
   H [periplasm] + 2_Oxoglutarate [periplasm] ⇌ H [cytoplasm] + 2_Oxoglutarate [cytoplasm]
   Genes: Pput_4323
   Evidence: PMID 18793442

55. L aspartate transport via diffusion extracellular to periplasm (ASPtex)
   L_Aspartate [extracellular] ⇌ L_Aspartate [periplasm]

56. L aspartate transport via ABC system periplasm (ASPabcpp), EC 3.6.3.21
   ATP [cytoplasm] + H2O [cytoplasm] + L_Aspartate [periplasm] → H [cytoplasm] + ADP [cytoplasm] + Phosphate [cytoplasm] + L_Aspartate [cytoplasm]
   Genes: (Pput_1109 and Pput_1110 and Pput_1111 and Pput_1112) or (Pput_4428 and Pput_4426 and Pput_4425 and Pput_4427)
   Evidence: PMID 18793442

57. Aspartate transport via proton symport 2 H periplasm (ASPt2_2pp)
   2 H [periplasm] + L_Aspartate [periplasm] → 2 H [cytoplasm] + L_Aspartate [cytoplasm]
   Genes: Pput_1218
   Evidence: PMID 18793442

58. catechol transport via diffusion extracellular to periplasm (CATECHOLtex)
   Catechol [extracellular] ⇌ Catechol [periplasm]

59. catechol transport via diffusion periplasm (CATECHOLtpp)
   Catechol [periplasm] ⇌ Catechol [cytoplasm]

60. choline transport via diffusion extracellular to periplasm (CHLtex)
   Choline [extracellular] ⇌ Choline [periplasm]

61. choline transport via ABC system periplasm (CHLabcpp)
   ATP [cytoplasm] + H2O [cytoplasm] + Choline [periplasm] → H [cytoplasm] + ADP [cytoplasm] + Phosphate [cytoplasm] + Choline [cytoplasm]
   Genes: Pput_0898 and Pput_0899 or Pput_0901 and Pput_0900
   Evidence: PMID 18793442

62. CO2 transport via diffusion extracellular to periplasm (CO2tex)
   CO2 [extracellular] ⇌ CO2 [periplasm]

63. cobalt Co2 transport via diffusion extracellular to periplasm (COBALT2tex)
   Co2 [extracellular] ⇌ Co2 [periplasm]

64. conyferyl alcohol transport via diffusion extracellular to periplasm (CONFRLtex)
   Coniferol [extracellular] ⇌ Coniferol [periplasm]

65. conyferyl alcohol transport via diffusion periplasm (CONFRLtpp)
   Coniferol [periplasm] ⇌ Coniferol [cytoplasm]

66. L cysteine transport via diffusion extracellular to periplasm (CYStex)
   L_Cysteine [extracellular] ⇌ L_Cysteine [periplasm]

67. L cysteine uptake via ABC system periplasm (CYSabcpp), EC 3.6.3.21
   ATP [cytoplasm] + H2O [cytoplasm] + L_Cysteine [periplasm] → H [cytoplasm] + ADP [cytoplasm] + Phosphate [cytoplasm] + L_Cysteine [cytoplasm]
   Genes: Pput_0240 and Pput_0242 and Pput_0241
   Evidence: PMID 18793442

68. Decanoate transport via diffusion extracellular to periplasm (DCAtex)
   Decanoate n C100 [extracellular] ⇌ Decanoate n C100 [periplasm]

69. Fatty acid dodecanoate transport via diffusion extracellular to periplasm (DDCAtex)
   Dodecanoate n C120 [extracellular] ⇌ Dodecanoate n C120 [periplasm]

70. D lactate transport via diffusion extracellular to periplasm (D_LACtex)
   D_Lactate [extracellular] ⇌ D_Lactate [periplasm]

71. D lactate transport via proton symport periplasm (D_LACt2pp)
   H [periplasm] + D_Lactate [periplasm] ⇌ H [cytoplasm] + D_Lactate [cytoplasm]
   Genes: Pput_4601
   Evidence: PMID 18793442

72. ferulate transport via diffusion extracellular to periplasm (FERtex)
   Ferulate [extracellular] ⇌ Ferulate [periplasm]

73. ferulate transport via diffusion periplasm (FERtpp)
   Ferulate [periplasm] ⇌ Ferulate [cytoplasm]

74. Fumarate transport via diffusion extracellular to periplasm (FUMtex)
   Fumarate [extracellular] ⇌ Fumarate [periplasm]

75. Fumarate transport via proton symport 2 H periplasm (FUMt2_2pp)
   2 H [periplasm] + Fumarate [periplasm] → 2 H [cytoplasm] + Fumarate [cytoplasm]
   Genes: Pput_1218
   Evidence: PMID 18793442

76. Gallate outer membrane porin transport (GAt1)
   Gallic_acid [extracellular] ⇌ Gallic_acid [periplasm]

77. GAproton symport transport (GAt2pp)
   H [periplasm] + Gallic_acid [periplasm] ⇌ H [cytoplasm] + Gallic_acid [cytoplasm]

78. D gluconate transport via diffusion extracellular to periplasm (GLCNtex)
   D_Gluconate [extracellular] ⇌ D_Gluconate [periplasm]

79. D gluconate transport via proton symport reversible periplasm (GLCNt2rpp)
   H [periplasm] + D_Gluconate [periplasm] ⇌ H [cytoplasm] + D_Gluconate [cytoplasm]
   Genes: Pput_2345
   Evidence: PMID 18793442

80. Glyceraldehyde transport via diffusion extracellular to periplasm (GLYALDtex)
   D_Glyceraldehyde [extracellular] ⇌ D_Glyceraldehyde [periplasm]

81. Glycine betaine transport via diffusion extracellular to periplasm (GLYBtex)
   Glycine_betaine [extracellular] ⇌ Glycine_betaine [periplasm]

82. glycolate transport via diffusion extracellular to periplasm (GLYCLTtex)
   Glycolate [extracellular] ⇌ Glycolate [periplasm]

83. glycolate transport via proton symport reversible periplasm (GLYCLTt2rpp)
   H [periplasm] + Glycolate [periplasm] ⇌ H [cytoplasm] + Glycolate [cytoplasm]
   Genes: Pput_4601
   Evidence: PMID 18793442

84. H2O transport via diffusion extracellular to periplasm (H2Otex)
   H2O [extracellular] ⇌ H2O [periplasm]

85. H2O transport via diffusion periplasm (H2Otpp)
   H2O [periplasm] ⇌ H2O [cytoplasm]

86. Hexadecanoate transport via diffusion extracellular to periplasm (HDCAtex)
   Hexadecanoate n C160 [extracellular] ⇌ Hexadecanoate n C160 [periplasm]

87. Hexanoate transport via diffusion extracellular to periplasm (HXAtex)
   Hexanoate n C60 [extracellular] ⇌ Hexanoate n C60 [periplasm]

88. proton transport via diffusion extracellular to periplasm (Htex)
   H [extracellular] ⇌ H [periplasm]

89. L isoleucine transport via diffusion extracellular to periplasm (ILEtex)
   L_Isoleucine [extracellular] ⇌ L_Isoleucine [periplasm]

90. L isoleucine transport via ABC system periplasm (ILEabcpp)
   ATP [cytoplasm] + H2O [cytoplasm] + L_Isoleucine [periplasm] → H [cytoplasm] + ADP [cytoplasm] + Phosphate [cytoplasm] + L_Isoleucine [cytoplasm]
   Genes: (Pput_1171 and Pput_1172 and Pput_1173 and Pput_1174 and Pput_1175) or ((Pput_4428 and Pput_4426 and Pput_4425 and Pput_4427) or (Pput_4741 and Pput_4742 and Pput_4744 and Pput_4745 and Pput_4743))
   Evidence: PMID 18793442

91. L leucine transport via diffusion extracellular to periplasm (LEUtex)
   L_Leucine [extracellular] ⇌ L_Leucine [periplasm]

92. L leucine transport via ABC system periplasm (LEUabcpp)
   ATP [cytoplasm] + H2O [cytoplasm] + L_Leucine [periplasm] → H [cytoplasm] + ADP [cytoplasm] + Phosphate [cytoplasm] + L_Leucine [cytoplasm]
   Genes: (Pput_1171 and Pput_1172 and Pput_1173 and Pput_1174 and Pput_1175) or ((Pput_4428 and Pput_4426 and Pput_4425 and Pput_4427) or (Pput_4741 and Pput_4742 and Pput_4744 and Pput_4745 and Pput_4743))
   Evidence: PMID 18793442

93. L lactate transport via diffusion extracellular to periplasm (L_LACtex)
   L_Lactate [extracellular] ⇌ L_Lactate [periplasm]

94. L lactate reversible transport via proton symport periplasm (L_LACt2rpp)
   H [periplasm] + L_Lactate [periplasm] ⇌ H [cytoplasm] + L_Lactate [cytoplasm]
   Genes: Pput_4601
   Evidence: PMID 18793442

95. Malate transport via diffusion extracellular to periplasm (MALtex)
   L_Malate [extracellular] ⇌ L_Malate [periplasm]

96. Malate transport via proton symport 2 H periplasm (MALt2_2pp)
   2 H [periplasm] + L_Malate [periplasm] → 2 H [cytoplasm] + L_Malate [cytoplasm]
   Genes: Pput_1218
   Evidence: PMID 18793442

97. L methionine transport via diffusion extracellular to periplasm (METtex)
   L_Methionine [extracellular] ⇌ L_Methionine [periplasm]

98. L methionine transport via ABC system periplasm (METabcpp)
   ATP [cytoplasm] + H2O [cytoplasm] + L_Methionine [periplasm] → H [cytoplasm] + ADP [cytoplasm] + Phosphate [cytoplasm] + L_Methionine [cytoplasm]
   Genes: Pput_4428 and Pput_4426 and Pput_4425 and Pput_4427
   Evidence: PMID 18793442

99. Nicotinic acid transport via diffusion extracellular to periplasm (NACtex)
   Nicotinate [extracellular] ⇌ Nicotinate [periplasm]

100. Nicotinic acid transport via proton symport periplasm (NACt1pp)
   H [periplasm] + Nicotinate [periplasm] ⇌ H [cytoplasm] + Nicotinate [cytoplasm]

101. sodium transport via diffusion extracellular to periplasm (NAtex)
   Sodium [extracellular] ⇌ Sodium [periplasm]

102. ammonia transport via diffusion extracellular to periplasm (NH4tex)
   Ammonium [extracellular] ⇌ Ammonium [periplasm]

103. nitrite transport via diffusion extracellular to periplasm (NO2tex)
   Nitrite [extracellular] ⇌ Nitrite [periplasm]

104. nitrite transport in via proton symport reversible periplasm (NO2t2rpp)
   H [periplasm] + Nitrite [periplasm] ⇌ H [cytoplasm] + Nitrite [cytoplasm]
   Genes: Pput_1190
   Evidence: PMID 18793442

105. o2 transport via diffusion periplasm (O2tpp)
   O2 [periplasm] ⇌ O2 [cytoplasm]

106. Octanoate transport via diffusion extracellular to periplasm (OCTAtex)
   octanoate n C80 [extracellular] ⇌ octanoate n C80 [periplasm]

107. L phenylalanine transport via diffusion extracellular to periplasm (PHEtex)
   L_Phenylalanine [extracellular] ⇌ L_Phenylalanine [periplasm]

108. L phenylalanine reversible transport via proton symport periplasm (PHEt2rpp)
   H [periplasm] + L_Phenylalanine [periplasm] ⇌ H [cytoplasm] + L_Phenylalanine [cytoplasm]
   Genes: Pput_1420 or Pput_0967
   Evidence: PMID 18793442

109. phosphate reversible transport via symport periplasm (PIt2rpp)
   H [periplasm] + Phosphate [periplasm] ⇌ H [cytoplasm] + Phosphate [cytoplasm]

110. phosphate transport via diffusion extracellular to periplasm (PItex)
   Phosphate [extracellular] ⇌ Phosphate [periplasm]

111. propionate transport via diffusion (PPAtex)
   Propionate n C30 [extracellular] ⇌ Propionate n C30 [periplasm]

112. NaPropionate symporter periplasm (PPAt4pp)
   Sodium [periplasm] + Propionate n C30 [periplasm] → Propionate n C30 [cytoplasm] + Sodium [cytoplasm]

113. putrescine transport via diffusion extracellular to periplasm (PTRCtex)
   Putrescine [extracellular] ⇌ Putrescine [periplasm]

114. putrescine transport via ABC system periplasm (PTRCabcpp), EC 3.6.3.31
   ATP [cytoplasm] + H2O [cytoplasm] + Putrescine [periplasm] → H [cytoplasm] + ADP [cytoplasm] + Phosphate [cytoplasm] + Putrescine [cytoplasm]
   Genes: (Pput_0445 and Pput_0447 and Pput_0448 and Pput_0446) or ((Pput_2567 and Pput_5086 and Pput_5085 and Pput_5084) or (Pput_3557 and Pput_5086 and Pput_5085 and Pput_5084))
   Evidence: PMID 18793442

115. ribose transport via diffusion extracellular to periplasm (RIBtex)
   D_Ribose [extracellular] ⇌ D_Ribose [periplasm]

116. D ribose transport via ABC system periplasm (RIBabcpp), EC 3.6.3.17
   ATP [cytoplasm] + H2O [cytoplasm] + D_Ribose [periplasm] → H [cytoplasm] + ADP [cytoplasm] + Phosphate [cytoplasm] + D_Ribose [cytoplasm]
   Genes: Pput_3235 and Pput_3236 and Pput_3234 and Pput_3231
   Evidence: PMID 18793442

117. ribokinase reversible (RBKr)
   ATP + D_Ribose ⇌ H + ADP + alpha D Ribose 5 phosphate  (cytoplasm)
   Genes: Pput_3232
   Evidence: PMID 18793442

118. L serine transport via diffusion extracellular to periplasm (SERtex)
   L_Serine [extracellular] ⇌ L_Serine [periplasm]

119. L serine reversible transport via proton symport periplasm (SERt2rpp)
   H [periplasm] + L_Serine [periplasm] ⇌ H [cytoplasm] + L_Serine [cytoplasm]
   Genes: Pput_2183
   Evidence: PMID 18793442

120. sulfate transport via diffusion extracellular to periplasm (SO4tex)
   Sulfate [extracellular] ⇌ Sulfate [periplasm]

121. spermidine transport via diffusion extracellular to periplasm (SPMDtex)
   Spermidine [extracellular] ⇌ Spermidine [periplasm]

122. spermidine transport via ABC system periplasm (SPMDabcpp), EC 3.6.3.31
   ATP [cytoplasm] + H2O [cytoplasm] + Spermidine [periplasm] → H [cytoplasm] + ADP [cytoplasm] + Phosphate [cytoplasm] + Spermidine [cytoplasm]
   Genes: Pput_0445 and Pput_0447 and Pput_0448 and Pput_0446
   Evidence: PMID 18793442

123. succinate transport via diffusion extracellular to periplasm (SUCCtex)
   Succinate [extracellular] ⇌ Succinate [periplasm]

124. succinate transport via proton symport 2 H periplasm (SUCCt2_2pp)
   2 H [periplasm] + Succinate [periplasm] → 2 H [cytoplasm] + Succinate [cytoplasm]
   Genes: Pput_1218
   Evidence: PMID 18793442

125. T4HCINNM transport via diffusion extracellular to periplasm (T4HCINNMtex)
   trans 4 Hydroxycinnamate [extracellular] ⇌ trans 4 Hydroxycinnamate [periplasm]

126. T4HCINNM transport via diffusion periplasm (T4HCINNMtpp)
   trans 4 Hydroxycinnamate [periplasm] ⇌ trans 4 Hydroxycinnamate [cytoplasm]

127. L threonine transport via diffusion extracellular to periplasm (THRtex)
   L_Threonine [extracellular] ⇌ L_Threonine [periplasm]

128. L threonine transport via ABC system periplasm (THRabcpp)
   ATP [cytoplasm] + H2O [cytoplasm] + L_Threonine [periplasm] → H [cytoplasm] + ADP [cytoplasm] + Phosphate [cytoplasm] + L_Threonine [cytoplasm]
   Genes: Pput_1171 and Pput_1172 and Pput_1173 and Pput_1174 and Pput_1175
   Evidence: PMID 18793442

129. toluene outer membrane porin transport (TOLtex)
   Toluene [extracellular] ⇌ Toluene [periplasm]

130. Toluene transport via diffusion (TOLtpp)
   Toluene [periplasm] ⇌ toluene [cytoplasm]

131. thiosulfate transport via diffusion extracellular to periplasm (TSULtex)
   Thiosulfate [extracellular] ⇌ Thiosulfate [periplasm]

132. Tetradecanoate transport via diffusion extracellular to periplasm (TTDCAtex)
   tetradecanoate n C140 [extracellular] ⇌ tetradecanoate n C140 [periplasm]

133. L valine transport via diffusion extracellular to periplasm (VALtex)
   L_Valine [extracellular] ⇌ L_Valine [periplasm]

134. L valine transport via ABC system periplasm (VALabcpp)
   ATP [cytoplasm] + H2O [cytoplasm] + L_Valine [periplasm] → H [cytoplasm] + ADP [cytoplasm] + Phosphate [cytoplasm] + L_Valine [cytoplasm]
   Genes: (Pput_1171 and Pput_1172 and Pput_1173 and Pput_1174 and Pput_1175) or ((Pput_4428 and Pput_4426 and Pput_4425 and Pput_4427) or ((Pput_1171 and Pput_1172 and Pput_1173 and Pput_1174 and Pput_1175) or (Pput_4741 and Pput_4742 and Pput_4744 and Pput_4745 and Pput_4743)))
   Evidence: PMID 18793442

135. CO2 transporter via diffusion periplasm (CO2tpp)
   CO2 [periplasm] ⇌ CO2 [cytoplasm]

136. oxygen transport via diffusion extracellular to periplasm (O2tex)
   O2 [extracellular] ⇌ O2 [periplasm]

137. p-Cymene transport extracellular (CYMtex)
   p-Cymene [extracellular] ⇌ p-Cymene [periplasm]

138. p-Cymene transport periplasm (CYMtpp)
   p-Cymene [periplasm] ⇌ p-Cymene [cytoplasm]

139. Benzene transport extracellular (BZNEtex)
   benzene [extracellular] ⇌ benzene [periplasm]

140. Benzene transport periplasm (BZNEtpp)
   benzene [periplasm] ⇌ benzene [cytoplasm]

141. Ethyl benzene transport extracellular (EBZNEtex)
   Ethylbenzene [extracellular] ⇌ Ethylbenzene [periplasm]

142. Ethyl benzene transport periplasm (EBZNEtpp)
   Ethylbenzene [periplasm] ⇌ Ethylbenzene [cytoplasm]

143. Cumate transport extracellular (CUMtex)
   p-Cumate [extracellular] ⇌ p-Cumate [periplasm]

144. Cumate transport periplasm (CUMEtpp)
   p-Cumate [periplasm] ⇌ p-Cumate [cytoplasm]

145. Vanillin transport via diffusion extracellular to periplasm (VANLNtex)
   Vanillin [extracellular] ⇌ Vanillin [periplasm]

146. Vanillinproton symport transport (VNLNpp)
   H [periplasm] + Vanillin [periplasm] ⇌ H [cytoplasm] + Vanillin [cytoplasm]
   Genes: Pput_2023
   Evidence: PMID 18793442

147. Vanillate transport via diffusion extracellular to periplasm (VANLTtex)
   Vanillate [extracellular] ⇌ Vanillate [periplasm]

148. Vanillateproton symport transport (VANKpp)
   H [periplasm] + Vanillate [periplasm] ⇌ H [cytoplasm] + Vanillate [cytoplasm]
   Genes: Pput_2023
   Evidence: PMID 18793442

149. hydrogen transport via diffusion extracellular to periplasm (H2tex)
   hydrogen [extracellular] ⇌ hydrogen [periplasm]

150. hydrogen transport diffusion periplasm (H2tpp)
   hydrogen [periplasm] ⇌ hydrogen [cytoplasm]

Genes: Pput_2381, Pput_1758, Pput_4302, Pput_1218, Pput_4323, Pput_1039, Pput_4428, Pput_4426, Pput_4425, Pput_4427, Pput_1432, Pput_1431, Pput_1430, Pput_1429, Pput_1235, Pput_1109, Pput_1110, Pput_1111, Pput_1112, Pput_0898, Pput_0899, Pput_0901, Pput_0900, Pput_4064, Pput_0165, Pput_3683, Pput_3049, Pput_2717, Pput_0240, Pput_0242, Pput_0241, Pput_4601, Pput_0252, Pput_0255, Pput_0254, Pput_0248, Pput_0247, Pput_0246, Pput_0249, Pput_4761, Pput_4762, Pput_1119, Pput_2345, Pput_1053, Pput_1054, Pput_1055, Pput_1056, Pput_1033, Pput_0922, Pput_1057, Pput_0822, Pput_1171, Pput_1172, Pput_1173, Pput_1174, Pput_1175, Pput_4741, Pput_4742, Pput_4744, Pput_4745, Pput_4743, Pput_1807, Pput_1168, Pput_5142, Pput_1190, Pput_1420, Pput_0967, Pput_2166, Pput_2167, Pput_2165, Pput_2164, Pput_5235, Pput_5234, Pput_5236, Pput_5237, Pput_5160, Pput_0445, Pput_0447, Pput_0448, Pput_0446, Pput_2567, Pput_5086, Pput_5085, Pput_5084, Pput_3557, Pput_2204, Pput_3232, Pput_3235, Pput_3236, Pput_3234, Pput_3231, Pput_2183, Pput_1903, Pput_0060, Pput_2023